One subsystem of ModelinRefCondition_adcobhex_c (bgoli/cbmpy-dev), a genome-scale metabolic model of an organism or community that the file does not name: 14 reactions.
The model file names no subsystems; reactions are grouped by the subsystem or pathway that their identifiers have in BiGG, VMH, KEGG or MetaCyc, so a group may be only a fragment of its pathway.

reaction | equation | compartment | EC | gene rule | PMID
3-isopropylmalate dehydrogenase reversible | NAD+ + 3-Carboxy-2-hydroxy-4-methylpentanoate → H+ + NADH + 3-Carboxy-4-methyl-2-oxopentanoate | cytosol | 1.1.1.85 | - | -
2-Oxo-4-methyl-3-carboxypentanoate decarboxylation | H+ + 3-Carboxy-4-methyl-2-oxopentanoate → CO2 + 4-Methyl-2-oxopentanoate | cytosol | 1.1.1.85 | - | -
leucine transaminase (irreversible) | L-Glutamate + 4-Methyl-2-oxopentanoate → 2-Oxoglutarate + L-Leucine | cytosol | 2.6.1.42, 2.6.1.6, 2.6.1.67 | - | -
valine transaminase | 2-Oxoglutarate + L-Valine ⇌ L-Glutamate + 3-Methyl-2-oxobutanoate | cytosol | 2.6.1.42, 2.6.1.6 | - | -
2-isopropylmalate synthase | H2O + Acetyl-CoA + 3-Methyl-2-oxobutanoate → H+ + CoA + 3-Carboxy-3-hydroxy-4-methylpentanoate | cytosol | 2.3.3.13 | - | -
2-isopropylmalate hydratase | H2O + 2-Isopropylmaleate ⇌ 3-Carboxy-3-hydroxy-4-methylpentanoate | cytosol | 4.2.1.33 | - | -
leucine transaminase | 2-Oxoglutarate + L-Leucine ⇌ L-Glutamate + 4-Methyl-2-oxopentanoate | cytosol | 2.6.1.42, 2.6.1.6, 2.6.1.67 | - | -
isoleucine transaminase | 2-Oxoglutarate + L-Isoleucine ⇌ L-Glutamate + (S)-3-Methyl-2-oxopentanoate | cytosol | 2.6.1.42 | - | -
Dihydroxy-acid dehydratase (2,3-dihydroxy-3-methylpentanoate) | (R)-2,3-Dihydroxy-3-methylpentanoate → H2O + (S)-3-Methyl-2-oxopentanoate | cytosol | 4.2.1.9 | - | -
acetolactate synthase | H+ + 2 Pyruvate → CO2 + (S)-2-Acetolactate | cytosol | 2.2.1.6 | - | -
L-threonine deaminase | L-Threonine → Ammonium + 2-Oxobutanoate | cytosol | 4.3.1.19 | - | -
2-aceto-2-hydroxybutanoate synthase | H+ + Pyruvate + 2-Oxobutanoate → CO2 + (S)-2-Aceto-2-hydroxybutanoate | cytosol | 2.2.1.6 | - | -
3-isopropylmalate dehydratase | 3-Carboxy-2-hydroxy-4-methylpentanoate ⇌ H2O + 2-Isopropylmaleate | cytosol | 4.2.1.33 | - | -
dihydroxy-acid dehydratase (2,3-dihydroxy-3-methylbutanoate) | (R)-2,3-Dihydroxy-3-methylbutanoate → H2O + 3-Methyl-2-oxobutanoate | cytosol | 4.2.1.9 | - | -

Subsystem: Valine, leucine, and isoleucine metabolism